Gut microbiome atlas model msp_0101: Fatty acid biosynthesis
Organism: Bacteroides sp. CAG:875 & sp. 2789STDY5834845 (metagenomic species pangenome msp_0101)
44 reactions.
The model file names no subsystems; reactions are grouped by the subsystem or pathway that their identifiers have in BiGG, VMH, KEGG or MetaCyc, so a group may be only a fragment of its pathway.

reaction | equation | compartment | EC | gene rule | PMID
Acetyl-CoA:carbon-dioxide ligase (ADP-forming) | ATP + Acetyl-CoA + H2CO3 <=> ADP + Phosphate + H+ + Malonyl-CoA | cytosol | 6.4.1.2 | - | -
malonyl-ACP:[acyl-carrier-protein] transferase | Malonyl-CoA + ACP <=> CoA + Malonyl-acyl-carrierprotein- | cytosol | 2.3.1.0, 2.3.1.39, 2.3.1.85, 2.3.1.86 | - | -
Octanoyl-[acyl-carrier protein]:malonyl-[acyl-carrier-protein] | H+ + Octanoyl-ACP + Malonyl-acyl-carrierprotein- => CO2 + 3-oxodecanoyl-acp + ACP | cytosol | 2.3.1.41, 2.3.1.85, 2.3.1.86, 2.3.1.179, 2.3.1.180 | - | -
(3R)-3-Hydroxydecanoyl-[acyl-carrier-protein]:NADP+ oxidoreductase | NADPH + H+ + 3-oxodecanoyl-acp => NADP + (R)-3-Hydroxydecanoyl-[acyl-carrier protein] | cytosol | 1.1.1.100, 2.3.1.85, 2.3.1.86 | - | -
(3R)-3-Hydroxybutanoyl-[acyl-carrier-protein] hydro-lyase | (R)-3-Hydroxydecanoyl-[acyl-carrier protein] <=> H2O + (2E)-Decenoyl-[acp] | cytosol | 2.3.1.85, 2.3.1.86, 4.2.1.58, 4.2.1.60, 4.2.1.61 | - | -
Decanoyl-[acyl-carrier protein]:malonyl-CoA | NADH + H+ + (2E)-Decenoyl-[acp] => NAD + Decanoyl-ACP | cytosol | 1.3.1.9, 2.3.1.86 | - | -
Decanoyl-[acyl-carrier protein]:malonyl-[acyl-carrier-protein] | H+ + Decanoyl-ACP + Malonyl-acyl-carrierprotein- => CO2 + 3-oxododecanoyl-acp + ACP | cytosol | 2.3.1.41, 2.3.1.85, 2.3.1.86, 2.3.1.179, 2.3.1.180 | - | -
(3R)-3-Hydroxydodecanoyl-[acyl-carrier-protein]:NADP+ oxidoreductase | NADPH + H+ + 3-oxododecanoyl-acp => NADP + D-3-Hydroxydodecanoyl-[acp] | cytosol | 1.1.1.100, 2.3.1.85, 2.3.1.86 | - | -
(3R)-3-Hydroxybutanoyl-[acyl-carrier-protein] hydro-lyase | D-3-Hydroxydodecanoyl-[acp] <=> H2O + (2E)-Dodecenoyl-[acp] | cytosol | 2.3.1.85, 2.3.1.86, 4.2.1.58, 4.2.1.60, 4.2.1.61 | - | -
Dodecanoyl-[acyl-carrier protein]:malonyl-CoA | NADH + H+ + (2E)-Dodecenoyl-[acp] => NAD + Dodecanoyl-ACP | cytosol | 1.3.1.9, 2.3.1.86 | - | -
dodecanoyl-[acyl-carrier-protein]:malonyl-[acyl-carrier-protein] | H+ + Dodecanoyl-ACP + Malonyl-acyl-carrierprotein- => CO2 + 3-oxotetradecanoyl-acp + ACP | cytosol | 2.3.1.41, 2.3.1.85, 2.3.1.86, 2.3.1.179, 2.3.1.180 | - | -
(3R)-3-Hydroxytetradecanoyl-[acyl-carrier-protein]:NADP+ | NADPH + H+ + 3-oxotetradecanoyl-acp => NADP + HMA | cytosol | 1.1.1.100, 2.3.1.85, 2.3.1.86 | - | -
(3R)-3-Hydroxypalmitoyl-[acyl-carrier-protein] hydro-lyase | HMA <=> H2O + (2E)-Tetradecenoyl-[acp] | cytosol | 2.3.1.85, 2.3.1.86, 4.2.1.61 | - | -
Tetradecanoyl-[acyl-carrier protein]:malonyl-CoA | NADH + H+ + (2E)-Tetradecenoyl-[acp] => NAD + Myristoyl-ACP | cytosol | 1.3.1.9, 2.3.1.86 | - | -
Tetradecanoyl-[acyl-carrier protein]:malonyl-[acyl-carrier-protein] | H+ + Myristoyl-ACP + Malonyl-acyl-carrierprotein- => CO2 + 3-oxohexadecanoyl-acp + ACP | cytosol | 2.3.1.41, 2.3.1.85, 2.3.1.86, 2.3.1.179, 2.3.1.180 | - | -
(3R)-3-Hydroxypalmitoyl-[acyl-carrier-protein]:NADP+ oxidoreductase | NADPH + H+ + 3-oxohexadecanoyl-acp => NADP + R-3-hydroxypalmitoyl-acyl-carrierprotein- | cytosol | 1.1.1.100, 2.3.1.85, 2.3.1.86 | - | -
(3R)-3-Hydroxypalmitoyl-[acyl-carrier-protein] hydro-lyase | R-3-hydroxypalmitoyl-acyl-carrierprotein- <=> H2O + (2E)-Hexadecenoyl-[acp] | cytosol | 2.3.1.85, 2.3.1.86, 4.2.1.61 | - | -
Hexadecanoyl-[acyl-carrier protein]:malonyl-CoA | NADH + H+ + (2E)-Hexadecenoyl-[acp] => NAD + hexadecanoyl-acp | cytosol | 1.3.1.9, 2.3.1.86 | - | -
Hexadecanoyl-[acyl-carrier protein:malonyl-CoA | NADPH + H+ + (2E)-Hexadecenoyl-[acp] => NADP + hexadecanoyl-acp | cytosol | 1.3.1.10, 2.3.1.85 | - | -
Tetradecanoyl-[acyl-carrier protein]:malonyl-CoA | NADPH + H+ + (2E)-Tetradecenoyl-[acp] => NADP + Myristoyl-ACP | cytosol | 1.3.1.10, 2.3.1.85 | - | -
Dodecanoyl-[acyl-carrier-protein] hydrolase | H2O + Dodecanoyl-ACP => H+ + ddca + ACP | cytosol | 3.1.2.21, 3.1.2.14 | - | -
Dodecanoyl-[acyl-carrier protein]: malonyl-CoA | NADPH + H+ + (2E)-Dodecenoyl-[acp] => NADP + Dodecanoyl-ACP | cytosol | 1.3.1.10, 2.3.1.85 | - | -
fatty-acyl-ACP hydrolase | H2O + Decanoyl-ACP => H+ + Decanoate + ACP | cytosol | 3.1.2.14, 3.1.2.- | - | -
Decanoyl-[acyl-carrier protein]:malonyl-CoA | NADPH + H+ + (2E)-Decenoyl-[acp] => NADP + Decanoyl-ACP | cytosol | 1.3.1.10, 2.3.1.85 | - | -
butyryl-[acyl-carrier protein]:malonyl-[acyl-carrier-protein] | H+ + Butyryl-ACP + Malonyl-acyl-carrierprotein- => CO2 + 3-Oxohexanoyl-[acp] + ACP | cytosol | 2.3.1.41, 2.3.1.85, 2.3.1.86, 2.3.1.179, 2.3.1.180 | - | -
(3R)-3-Hydroxyhexanoyl-[acyl-carrier-protein]:NADP+ oxidoreductase | NADPH + H+ + 3-Oxohexanoyl-[acp] => NADP + D-3-Hydroxyhexanoyl-[acp] | cytosol | 1.1.1.100, 2.3.1.85, 2.3.1.86 | - | -
(3R)-3-Hydroxybutanoyl-[acyl-carrier-protein] hydro-lyase | D-3-Hydroxyhexanoyl-[acp] <=> H2O + (2E)-Hexenoyl-[acp] | cytosol | 2.3.1.85, 2.3.1.86, 4.2.1.58 | - | -
Hexanoyl-[acyl-carrier protein]:malonyl-CoA | NADH + H+ + (2E)-Hexenoyl-[acp] => NAD + Hexanoyl-ACP | cytosol | 1.3.1.9, 2.3.1.86 | - | -
hexanoyl-[acyl-carrier protein]:malonyl-[acyl-carrier-protein] | H+ + Hexanoyl-ACP + Malonyl-acyl-carrierprotein- => CO2 + 3-oxooctanoyl-acp + ACP | cytosol | 2.3.1.41, 2.3.1.85, 2.3.1.86, 2.3.1.179, 2.3.1.180 | - | -
(3R)-3-Hydroxyoctanoyl-[acyl-carrier-protein]:NADP+ oxidoreductase | NADPH + H+ + 3-oxooctanoyl-acp => NADP + (R)-3-Hydroxyoctanoyl-[acyl-carrier protein] | cytosol | 1.1.1.100, 2.3.1.85, 2.3.1.86 | - | -
(3R)-3-Hydroxybutanoyl-[acyl-carrier-protein] hydro-lyase | (R)-3-Hydroxyoctanoyl-[acyl-carrier protein] <=> H2O + (2E)-Octenoyl-[acp] | cytosol | 2.3.1.85, 2.3.1.86, 4.2.1.58, 4.2.1.59, 4.2.1.61 | - | -
Octanoyl-[acyl-carrier protein]:malonyl-CoA | NADH + H+ + (2E)-Octenoyl-[acp] => NAD + Octanoyl-ACP | cytosol | 1.3.1.9, 2.3.1.86 | - | -
fatty-acyl-ACP hydrolase | H2O + Octanoyl-ACP => H+ + octanoate + ACP | cytosol | 3.1.2.14, 3.1.2.- | - | -
Octanoyl-[acyl-carrier protein]:malonyl-CoA | NADPH + H+ + (2E)-Octenoyl-[acp] => NADP + Octanoyl-ACP | cytosol | 1.3.1.10, 2.3.1.85 | - | -
Hexanoyl-[acyl-carrier protein]:oxoacyl- and enoyl-reducing and | NADPH + H+ + (2E)-Hexenoyl-[acp] => NADP + Hexanoyl-ACP | cytosol | 1.3.1.10, 2.3.1.85 | - | -
Acyl-[acyl-carrier-protein]:malonyl-[acyl-carrier-protein] | H+ + Malonyl-acyl-carrierprotein- + Acetyl-ACP => CO2 + Acetoacetyl-ACP + ACP | cytosol | 2.3.1.41, 2.3.1.85, 2.3.1.86, 2.3.1.179, 2.3.1.180 | - | -
(3R)-3-Hydroxybutanoyl-[acyl-carrier protein]:NADP+ oxidoreductase | NADP + (R)-3-Hydroxybutanoyl-[acyl-carrier protein] <=> NADPH + H+ + Acetoacetyl-ACP | cytosol | 1.1.1.100, 2.3.1.85, 2.3.1.86 | - | -
Palmitate:CoA ligase (AMP-forming) | ATP + CoA + H+ + Palmitate => PPi + AMP + Palmitoyl-CoA | cytosol | 6.2.1.3 | - | -
(3R)-3-Hydroxybutanoyl-[acyl-carrier-protein] hydro-lyase | (R)-3-Hydroxybutanoyl-[acyl-carrier protein] <=> H2O + But-2-enoyl-[acyl-carrier protein] | cytosol | 4.2.1.58 | - | -
Butyryl-[acyl-carrier protein]:malonyl-CoA | NADH + H+ + But-2-enoyl-[acyl-carrier protein] => NAD + Butyryl-ACP | cytosol | 1.3.1.9, 2.3.1.86 | - | -
Butyryl-[acyl-carrier protein]:malonyl-CoA | NADPH + H+ + But-2-enoyl-[acyl-carrier protein] => NADP + Butyryl-ACP | cytosol | 1.3.1.10 | - | -
3oxoacyl-acp reductase (c18:0) | NADPH + H+ + 3-Oxostearoyl-[acp] => NADP + 3-Hydroxystearoyl-[acp] | cytosol | 1.1.1.100 | - | -
3hydroxyacyl-acp dehydratase (c18:0) | H2O + (2E)-Octadecenoyl-[acp] => 3-Hydroxystearoyl-[acp] | cytosol | 4.2.1.- | - | -
rxn07579 | NADH + H+ + (2E)-Octadecenoyl-[acp] => NAD + Stearoyl-[acyl-carrier protein] | cytosol | 1.3.1.- | - | -